One subsystem of 425254.0 (lanl/friendlyNets), a genome-scale metabolic model of Cellulosilyticum ruminicola: 14 reactions and 9 genes.
The model file names no subsystems; reactions are grouped by the subsystem or pathway that their identifiers have in BiGG, VMH, KEGG or MetaCyc, so a group may be only a fragment of its pathway.

1. L-aspartate-4-semialdehyde hydro-lyase [adding pyruvate and cyclizing; (2S,4S)-4-hydroxy-2,3,4,5-tetrahydrodipicolinate-forming], EC 4.3.3.7
   Pyruvate + L-Aspartate4-semialdehyde <=> (2S,4S)-4-Hydroxy-2,3,4,5-tetrahydrodipicolinate + H2O + H+  (cytosol)
   Genes: WP_054743970.1

2. 2,3,4,5-tetrahydrodipicolinate:NADP+ 4-oxidoreductase
   H2O + NADP + tetrahydrodipicolinate <=> NADPH + H+ + (2S,4S)-4-Hydroxy-2,3,4,5-tetrahydrodipicolinate  (cytosol)
   Genes: WP_054743968.1 or WP_054739902.1

3. 2,3,4,5-tetrahydrodipicolinate:NAD+ 4-oxidoreductase, EC 1.17.1.8
   H2O + NAD + tetrahydrodipicolinate <=> NADH + H+ + (2S,4S)-4-Hydroxy-2,3,4,5-tetrahydrodipicolinate  (cytosol)
   Genes: WP_054743968.1 or WP_054739902.1

4. LL-2,6-Diaminoheptanedioate 2-epimerase, EC 5.1.1.7
   LL-2,6-Diaminopimelate <=> meso-2,6-Diaminopimelate  (cytosol)
   Genes: WP_083461226.1

5. UDP-N-acetylmuramoyl-L-alanyl-D-glutamate:(L)-meso-2,6-diaminoheptanedioate gamma-ligase (ADP-forming), EC 6.3.2.13
   UDP-N-acetylmuramoyl-L-alanyl-D-glutamate + ATP + meso-2,6-Diaminopimelate => ADP + Phosphate + H+ + UDP-N-acetylmuramoyl-L-alanyl-D-gamma-glutamyl-meso-2-6-diaminopimelate  (cytosol)
   Genes: WP_054740590.1

6. UDP-N-acetylmuramoyl-L-alanyl-D-glutamyl-meso-2,6-diaminoheptanedioate:D-alanyl-D-alanine ligase(ADP-forming), EC 6.3.2.10, 6.3.2.15
   ATP + Ala-Ala + UDP-N-acetylmuramoyl-L-alanyl-D-gamma-glutamyl-meso-2-6-diaminopimelate => ADP + Phosphate + H+ + UDP-N-acetylmuramoyl-L-alanyl-D-glutamyl-6-carboxy-L-lysyl-D-alanyl- D-alanine  (cytosol)
   Genes: WP_054740587.1

7. meso-2,6-diaminoheptanedioate:NADP+ oxidoreductase (deaminating), EC 1.4.1.16
   H2O + NADP + meso-2,6-Diaminopimelate <=> L-2-Amino-6-oxopimelate + NADPH + NH3 + H+  (cytosol)
   Genes: WP_054740207.1

8. rxn03012, EC 3.5.99.-
   L-2-Amino-6-oxopimelate => H2O + H+ + tetrahydrodipicolinate  (cytosol)

9. 2,3,4,5-Tetrahydrodipicolinate:NADP+ oxidoreductase, EC 1.3.1.26
   NADP + tetrahydrodipicolinate <=> NADPH + H+ + Dihydrodipicolinate  (cytosol)
   Genes: WP_054743968.1 or WP_054739902.1

10. Acetyl-CoA:L-2,3,4,5-tetrahydrodipicolinate N2-acetyltransferase, EC 2.3.1.89
   H2O + Acetyl-CoA + tetrahydrodipicolinate => CoA + L-2-Acetamido-6-oxopimelate  (cytosol)

11. Acetyl-L,L-diaminopimelate aminotransferase, EC 2.6.1.-
   L-2-Acetamido-6-oxopimelate + L-Glutamate => N-acetyl-LL-2,6-diaminopimelate + 2-Oxoglutarate  (cytosol)

12. LL-2,6-diaminoheptanedioate:2-oxoglutarate aminotransferase, EC 2.6.1.83
   2-Oxoglutarate + LL-2,6-Diaminopimelate => tetrahydrodipicolinate + H2O + L-Glutamate + H+  (cytosol)
   Genes: WP_054739404.1

13. N6-Acetyl-LL-2,6-diaminoheptanedioate amidohydrolase, EC 3.5.1.47
   H2O + N-acetyl-LL-2,6-diaminopimelate => Acetate + LL-2,6-Diaminopimelate  (cytosol)

14. meso-2,6-diaminoheptanedioate carboxy-lyase (L-lysine-forming), EC 4.1.1.20
   H+ + meso-2,6-Diaminopimelate => L-Lysine + CO2  (cytosol)
   Genes: WP_054739810.1

Genes: WP_083461226.1, WP_054740590.1, WP_054740207.1, WP_054739810.1, WP_054739404.1, WP_054740587.1, WP_054743968.1, WP_054739902.1, WP_054743970.1

Subsystem: Lysine biosynthesis